AGORA2 Cutibacterium acnes HL027PA1: Lipopolysaccharide biosynthesis
Organism: Cutibacterium acnes HL027PA1
3 reactions and 4 genes.

- phosphate + Sucrose <-> D-Fructose + D-Glucose 1-phosphate in the cytosol. Glucosyltransferase IV, reversible (EC 2.4.1.-), encoded by HMPREF9609_RS06835. MetaNetX MNXR79288.
- D-Glycero-D-manno-heptose 1,7-bisphosphate + H2O -> D-Glycero-D-manno-heptose 1-phosphate + phosphate in the cytosol. D-glycero-D-manno-heptose 1,7-bisphosphate phosphatase (EC 3.1.3.82, 3.1.3.83), encoded by WP_032505200.1. MetaNetX MNXR2786.
- CTP + 3-Deoxy-D-manno-2-octulosonate -> CMP-3-deoxy-D-manno-octulosonate + Diphosphate in the cytosol. 3-deoxy-manno-octulosonate cytidylyltransferase (EC 2.7.7.38), encoded by HMPREF9609_RS00490 or WP_002516978.1. MetaNetX MNXR69298.